Pyrimidine catabolism in Escherichia coli KTE77
Subsystem of AGORA2 Escherichia coli KTE77, a genome-scale metabolic model of Escherichia coli KTE77, version 2.01. It holds 16 reactions and 18 genes.

- 2-Deoxy-5-hydroxymethylcytidine-5-diphosphate + ATP <-> 2-Deoxy-5-hydroxymethylcytidine-5-triphosphate + ADP in the cytosol. ATP:2-deoxy-5-hydroxymethylcytidine-5-diphosphate phosphotransferase, encoded by WP_000963837.1.
- cytosine + H2O + H+ -> Ammonium + uracil in the cytosol. Cytosine Deaminase (EC 3.5.4.1), encoded by A1UQ_RS18205 or WP_001301240.1. Rhea 20608; KEGG R00974; MetaNetX MNXR96927.
- phosphate + Uridine <-> alpha-D-Ribose 1-phosphate + uracil in the cytosol. Pyrimidine-Nucleoside Phosphorylase (Uracil) (EC 2.4.2.2, 2.4.2.3), encoded by A1UQ_RS00845 or WP_000045177.1. Rhea 24391; KEGG R01876; MetaNetX MNXR103377.
- dCTP + 2 H2O -> dUMP + Ammonium + Diphosphate in the cytosol. dCTP aminohydrolase (dUMP-forming), encoded by WP_000553555.1 or A1UQ_RS09060. MetaNetX MNXR93919.
- dUMP + H2O -> Deoxyuridine + phosphate in the cytosol. 5-Nucleotidase (dUMP) (EC 3.1.3.5, 3.1.3.89), encoded by A1UQ_RS17545 or A1UQ_RS06175. Rhea 29358; KEGG R02102; MetaNetX MNXR102028.
- 5,6-dihydrouracil + H2O -> N-carbamoyl-beta-alaninate + H+ in the cytosol. Dihydropyrimidinase (5, 6-Dihydrouracil) (EC 3.5.2.2), encoded by A1UQ_RS21160. Rhea 16124; KEGG R02269; MetaNetX MNXR97432.
- 5,6-dihydrothymine + H2O -> 3-Ureidoisobutyrate + H+ in the cytosol. Dihydropyrimidinase (Dihydrothymine) (EC 3.5.2.2), encoded by A1UQ_RS21160. MetaNetX MNXR97433.
- dUTP + H2O -> dUMP + H+ + Diphosphate in the cytosol. DUTP Diphosphatase (EC 3.6.1.-, 3.6.1.23, 3.6.1.9), encoded by (WP_000976073.1 or A1UQ_RS01765) or (A1UQ_RS04600 or WP_001281927.1 or WP_001295291.1). Rhea 10251; KEGG R02100; MetaNetX MNXR97822.
- 5-Methylcytosine + H2O + H+ -> Ammonium + Thymine in the cytosol. 5-Methylcytosine aminohydrolase (EC 3.5.4.1), encoded by WP_001301240.1 or A1UQ_RS18205. MetaNetX MNXR83288.
- phosphate + Thymidine <-> 2-Deoxy-D-ribose 1-phosphate + Thymine in the cytosol. Thymidine Phosphorylase (EC 2.4.2.2, 2.4.2.4), encoded by WP_000477811.1 or A1UQ_RS20110. KEGG R01570; MetaNetX MNXR104887.
- H2O + UMP -> phosphate + Uridine in the cytosol. 5-Nucleotidase (UMP) (EC 3.1.3.5), encoded by A1UQ_RS17545. Rhea 29362; KEGG R00963; MetaNetX MNXR102032.
- dCMP + H2O -> Deoxycytidine + phosphate in the cytosol. 5-Nucleotidase (dCMP) (EC 3.1.3.5, 3.1.3.89), encoded by A1UQ_RS17545. Rhea 29366; KEGG R01664; MetaNetX MNXR102033.
- Deoxycytidine + H2O + H+ -> Deoxyuridine + Ammonium in the cytosol. Deoxycytidine Deaminase (EC 3.5.4.5), encoded by (WP_000553555.1 or A1UQ_RS09060) or A1UQ_RS17315. Rhea 13436; KEGG R02485; MetaNetX MNXR97207.
- CMP + H2O -> Cytidine + phosphate in the cytosol. 5-Nucleotidase (CMP) (EC 3.1.3.5, 3.1.3.91), encoded by A1UQ_RS17545. Rhea 29370; KEGG R00511; MetaNetX MNXR102034.
- Cytidine + H2O + H+ -> Ammonium + Uridine in the cytosol. Cytidine Deaminase (EC 3.5.4.5), encoded by (WP_000553555.1 or A1UQ_RS09060) or A1UQ_RS17315. Rhea 16072; KEGG R01878; MetaNetX MNXR97039.
- dTMP + H2O -> phosphate + Thymidine in the cytosol. 5-Nucleotidase (dTMP) (EC 3.1.3.35, 3.1.3.5, 3.1.3.89), encoded by A1UQ_RS17545. Rhea 11083; KEGG R01569; MetaNetX MNXR102035.